Organism: Saccharomyces cerevisiae S288C
Source: YMDB

Reactions of these enzymes among the pathway's metabolites:
1. PA(12:0/15:1(9Z)) + Hydrogen Ion + Cytidine triphosphate => Pyrophosphate + CDP-DG(12:0/15:1(9Z)); enzyme: Phosphatidate cytidylyltransferase (CDS1), Phosphatidate cytidylyltransferase, mitochondrial (TAM41)
2. CDP-DG(12:0/15:1(9Z)) + Glycerol 3-phosphate => PGP(16:0/16:0) + Hydrogen Ion + Cytidine monophosphate; enzyme: CDP-diacylglycerol--glycerol-3-phosphate 3-phosphatidyltransferase (PGS1)
3. PGP(16:0/16:0) + water => phosphate + PG(16:0/16:0); enzyme: Phosphatidylglycerophosphatase GEP4, mitochondrial (GEP4)
4. PG(16:0/16:0) + CDP-DG(15:1(9Z)/18:0) => Cytidine monophosphate + Hydrogen Ion + CL(12:0/15:1(9Z)/15:1(9Z)/18:0); enzyme: Cardiolipin synthase (CRD1)
5. CL(12:0/15:1(9Z)/15:1(9Z)/18:0) => 1-MLCL(0:0/12:0/15:1(9Z)/15:1(9Z)); enzyme: Cld1p (N1P9W4)
6. 2-MLCL(12:0/15:1(9Z)/15:1(9Z)/0:0) => CL(12:0/15:1(9Z)/15:1(9Z)/18:0); enzyme: Taz1p (N1NWI7)

Proteins:
Probable 1-acyl-sn-glycerol-3-phosphate acyltransferase (SLC1, YDL052C, P33333); Glycerol-3-phosphate O-acyltransferase 1 (GPT1, YBL011W, P32784); Glycerol-3-phosphate O-acyltransferase 2 (GPT2, YKR067W, P36148); Lysophospholipid acyltransferase (ALE1, YOR175C, Q08548); CDP-diacylglycerol--glycerol-3-phosphate 3-phosphatidyltransferase (PGS1, YCL004W, P25578); Phosphatidate cytidylyltransferase (CDS1, YBR029C, P38221); Cardiolipin synthase (CRD1, YDL142C, Q07560); Lipase 5 (TGL5, YOR081C, Q12043); Lipase 4 (TGL4, YKR089C, P36165); Phosphatidylglycerophosphatase GEP4, mitochondrial (GEP4, YHR100C, P38812); Taz1p (N1NWI7); Cld1p (N1P9W4); Mitochondrial distribution and morphology protein 35 (MDM35, YKL053C-A, O60200); Mitochondrial distribution and morphology protein 10 (MDM10, YAL010C, P18409); Maintenance of mitochondrial morphology protein 1 (MMM1, YLL006W, P41800); Mitochondrial distribution and morphology protein 34 (MDM34, YGL219C, P53083); Phosphatidate cytidylyltransferase, mitochondrial (TAM41, YGR046W, P53230); Protein UPS1, mitochondrial (UPS1, YLR193C, Q05776); Lysophosphatidic acid:oleoyl-CoA acyltransferase 1 (LOA1, YPR139C, Q06508); Mitochondrial distribution and morphology protein 12 (MDM12, YOL009C, Q92328)

Metabolites:
Coenzyme A; Glycerol 3-phosphate; Pyrophosphate; LPA(16:0/0:0); Cytidine triphosphate; Palmityl-CoA; Dihydroxyacetone phosphate; Cytidine monophosphate; NADPH; NADP; hexadec-2-enoyl-CoA; palmitoyl-CoA; hydron; water; phosphate; PA(16:0/16:1(9Z)); CL(12:0/15:1(9Z)/15:1(9Z)/18:0); 1-MLCL(0:0/12:0/15:1(9Z)/15:1(9Z)); 2-MLCL(12:0/15:1(9Z)/15:1(9Z)/0:0); CDP-DG(12:0/15:1(9Z)); CDP-DG(15:1(9Z)/18:0); PA(12:0/15:1(9Z)); PGP(16:0/16:0); PG(16:0/16:0); Glycerone phosphate

Pathway: Cardiolipin Biosynthesis CL(12:0/15:1(9Z)/15:1(9Z)/18:0) (PW007061)